Cardiolipin Biosynthesis CL(i-15:0/a-17:0/i-22:0/i-22:0) (SMP0369075)

Organism: Homo sapiens
Category: Metabolite Pathway / Metabolic

Description:
Cardiolipin (CL) is an important component of the inner mitochondrial membrane where it constitutes about 20% of the total lipid composition. It is essential for the optimal function of numerous enzymes that are involved in mitochondrial energy metabolism (Wikipedia). Cardiolipin biosynthesis occurs mainly in the mitochondria, but there also exists an alternative synthesis route for CDP-diacylglycerol that takes place in the endoplasmic reticulum. This second route may supplement this pathway. All membrane-localized enzymes are coloured dark green in the image. First, dihydroxyacetone phosphate (or glycerone phosphate) from glycolysis is used by the cytosolic enzyme glycerol-3-phosphate dehydrogenase [NAD(+)] to synthesize sn-glycerol 3-phosphate. Second, the mitochondrial outer membrane enzyme glycerol-3-phosphate acyltransferase esterifies an acyl-group to the sn-1 position of sn-glycerol 3-phosphate to form 1-acyl-sn-glycerol 3-phosphate (lysophosphatidic acid or LPA). Third, the enzyme 1-acyl-sn-glycerol-3-phosphate acyltransferase converts LPA into phosphatidic acid (PA or 1,2-diacyl-sn-glycerol 3-phosphate) by esterifying an acyl-group to the sn-2 position of the glycerol backbone. PA is then transferred to the inner mitochondrial membrane to continue cardiolipin synthesis. Fourth, magnesium-dependent phosphatidate cytidylyltransferase catalyzes the conversion of PA into CDP-diacylglycerol. Fifth, CDP-diacylglycerol--glycerol-3-phosphate 3-phosphatidyltransferase synthesizes phosphatidylglycerophosphate (PGP). Sixth, phosphatidylglycerophosphatase and protein-tyrosine phosphatase dephosphorylates PGP to form phosphatidylglycerol (PG). Last, cardiolipin synthase catalyzes the synthesis of cardiolipin by transferring a phosphatidyl group from a second CDP-diacylglycerol to PG. It requires a divalent metal cation cofactor.

Proteins:
Glycerol-3-phosphate dehydrogenase [NAD(+)], cytoplasmic (GPD1, P21695); 1-Acyl-sn-glycerol-3-phosphate acyltransferase epsilon (AGPAT5, Q9NUQ2); Phosphatidate cytidylyltransferase 2 (CDS2, O95674); CDP-diacylglycerol--glycerol-3-phosphate 3-phosphatidyltransferase, mitochondrial (PGS1, Q32NB8); Phosphatidylglycerophosphatase and protein-tyrosine phosphatase 1 (PTPMT1, Q8WUK0); Cardiolipin synthase (CRLS1, Q9UJA2); Glycerol-3-phosphate acyltransferase

Genes in the diagram:
GPAM

Metabolites:
Anteisoheptadecanoyl-CoA; CDP-DG(i-15:0/a-17:0); CDP-DG(i-22:0/i-22:0); Coenzyme A; Cytidine monophosphate; Cytidine triphosphate; Dihydroxyacetone phosphate; Glycerol 3-phosphate; Hydrogen Ion; Isopentadecanoyl-CoA; LysoPA(i-15:0/0:0); NAD; NADH; PG(16:0/16:0); Phosphate; Pyrophosphate; Water

Reactions among these elements:
1. Dihydroxyacetone phosphate + NADH => Glycerol 3-phosphate + NAD; catalysed by Glycerol-3-phosphate dehydrogenase [NAD(+)], cytoplasmic (GPD1)
2. Isopentadecanoyl-CoA + Glycerol 3-phosphate => Coenzyme A + LysoPA(i-15:0/0:0); catalysed by Glycerol-3-phosphate acyltransferase

References:
PMID 16678169, PMID 21173190, PMID 22409430, PMID 16460752, PMID 24549054, PMID 7772607, PMID 14702039, PMID 17974005